SGB_008 (petemeng/metagenomics-best-practices): PWY-6151-GS
Organism: an organism or community that the file does not name
4 reactions and 2 genes.

1. 5-Methyltetrahydropteroyltri-L-glutamate:L-homocysteine S-methyltransferase, EC 2.1.1.14
   Homocysteine + 5-Methyltetrahydropteroyltri-L-glutamate => L-Methionine + Tetrahydropteroyltri-L-glutamate  (cytosol)
   Genes: SGB_008__k141_45504_1

2. ATP:L-methionine S-adenosyltransferase, EC 2.5.1.6
   H2O + ATP + L-Methionine => PPi + Phosphate + H+ + S-Adenosyl-L-methionine  (cytosol)
   Genes: SGB_008__k141_30477_1

3. 5-methyltetrahydropteroyltri-L-glutamate:L-selenohomocysteine Se-methyltransferase, EC 2.1.1.13
   5-Methyltetrahydropteroyltri-L-glutamate + Selenohomocysteine <=> Tetrahydropteroyltri-L-glutamate + Selenomethionine  (cytosol)
   Genes: SGB_008__k141_45504_1

4. ATP:L-selenomethione S-adenosyltransferase, EC 2.5.1.6
   H2O + ATP + Selenomethionine => PPi + Phosphate + H+ + Se-Adenosylselenomethionine  (cytosol)
   Genes: SGB_008__k141_30477_1